One subsystem of CparvumIowaII (acalvarezy/Crypto_transcriptomics), a genome-scale metabolic model of an organism or community that the file does not name: 15 reactions.
The model file names no subsystems; reactions are grouped by the subsystem or pathway that their identifiers have in BiGG, VMH, KEGG or MetaCyc, so a group may be only a fragment of its pathway.

- Glycerol 3-phosphate [extracellular] → Glycerol 3-phosphate [cytoplasm]. Transport of Glycerophosphoric Acid, no gene assigned.
- L-Glutamine [extracellular] + H+ [extracellular] → L-Glutamine [cytoplasm] + H+ [cytoplasm]. L glutamine reversible transport via proton symport, no gene assigned.
- H+ [extracellular] + Valyl-Tryptophanyl-Valine [extracellular] → H+ [cytoplasm] + Valyl-Tryptophanyl-Valine [cytoplasm]. Transport of ValTrpVal, Extracellular, no gene assigned.
- Hydrogen peroxide [cytoplasm] → Hydrogen peroxide [extracellular]. Hydrogen peroxide transport via diffusion, no gene assigned.
- Oxidized glutathione [extracellular] → Oxidized glutathione [cytoplasm]. Oxidized glutathione irreversible uniport, no gene assigned.
- H2O [cytoplasm] → H2O [extracellular]. H2O transport via diffusion, no gene assigned.
- H+ [extracellular] + Lysyl-Lysyl-Lysine [extracellular] → H+ [cytoplasm] + Lysyl-Lysyl-Lysine [cytoplasm]. Transport of LysLysLys, Extracellular, no gene assigned.
- H+ [extracellular] + Threonyl-Threonyl-Arginine [extracellular] → H+ [cytoplasm] + Threonyl-Threonyl-Arginine [cytoplasm]. Transport of ThrThrArg, Extracellular, no gene assigned.
- Arginyl-Arginyl-Lysine [extracellular] + H+ [extracellular] → Arginyl-Arginyl-Lysine [cytoplasm] + H+ [cytoplasm]. Transport of ArgArgLys, Extracellular, no gene assigned.
- S-Adenosyl-L-methionine [extracellular] + H+ [extracellular] → S-Adenosyl-L-methionine [cytoplasm] + H+ [cytoplasm]. S adenosyl L methionine transport in via proton symport, no gene assigned.
- ADPribose [extracellular] → ADPribose [cytoplasm]. ADPribose transport, no gene assigned.
- H+ [extracellular] + Lysyl-Valyl-Phenylalanine [extracellular] → H+ [cytoplasm] + Lysyl-Valyl-Phenylalanine [cytoplasm]. Transport of LysValPhe, Extracellular, no gene assigned.
- L-Cysteine [cytoplasm] + H+ [cytoplasm] → L-Cysteine [extracellular] + H+ [extracellular]. L cysteine reversible transport via proton symport, no gene assigned.
- H+ [extracellular] + Phenylalanyl-Threonyl-Lysine [extracellular] → H+ [cytoplasm] + Phenylalanyl-Threonyl-Lysine [cytoplasm]. Transport of PheThrLys, Extracellular, no gene assigned.
- H+ [extracellular] + Histidyl-Lysyl-Threonine [extracellular] → H+ [cytoplasm] + Histidyl-Lysyl-Threonine [cytoplasm]. Transport of HisLysThr, Extracellular, no gene assigned.

Subsystem: Transport, extracellular